Organism: Bacteroides sp. 4_1_36
Category: Metabolite Pathway / Metabolic
Propagated by homology from SMP0000783

Description
2,3-Dihydroxybenzoate is created from chorismate through isochorismate and 2,3-dihydroxy-2,3-dihydrobenzoate. The biosynthesis of 2,3-dihydroxybenzoate starts from chorismate being converted into isochorismate through isochorismate synthase entC. The N-terminal isochorismate lyase domain of EntB adds hydrogen to the pyruvate group of isochorismate to create 2,3-dihydro-2,3-dihydroxybenzoate. this latter compound to 2,3-dihydroxybenzoate is then converted by the catalyzation of EntA dehydrogenase. This compound then interacts with L-serine and ATP through the enterobactin synthase protein complex resulting in the production of enterobactin. Enterobactin is exported into the periplasmic space through the enterobactin exporter entS. Enterobactin is then exported into the environment through the outer membrane protein TolC. In the environment, enterobactin reacts with iron to produce ferric enterobactin. It is then imported into the periplasmic space through a ferric enterobactin outer membrane transport complex. Ferric enterobactin continues it's journey and enters the cytoplasm via a ferric enterobactin ABC transporter. Once inside the cytoplasm, ferric enterobactin spontaneously releases the iron ion from the enterobactin. Alternatively, it can react with water through an enterochelin esterase resulting in the release of 2,3-dihydroxybenzoylserine, Fe3+, and hydrogen ions.

Pathway: Biosynthesis of Siderophore Group Nonribosomal Peptides (SMP0378122)